AGORA2 Escherichia coli O111 H11 str CVM9534: Vitamin B6 metabolism
Organism: Escherichia coli O111 H11 str CVM9534
14 reactions and 14 genes.

reaction | equation | compartment | EC | gene rule | PMID
E4PD: Erythrose 4-phosphate dehydrogenase | D-Erythrose 4-phosphate + H2O + NAD+ <-> 4-Phospho-D-erythronate + 2 H+ + NADH | cytosol | 1.2.1.72 | 1165946.3.2053.peg | -
PERD: Erythronate 4-phosphate (4per) dehydrogenase | 4-Phospho-D-erythronate + NAD+ <-> H+ + NADH + 2-Oxo-3-hydroxy-4-phosphobutanoate | cytosol | 1.1.1.290 | 1165946.3.2740_3.peg or 1165946.3.4930_4.peg | -
OHPBAT: O-Phospho-4-hydroxy-L-threonine:2-oxoglutarate aminotransferase | L-glutamate + 2-Oxo-3-hydroxy-4-phosphobutanoate <-> 2-Oxoglutarate + O-Phospho-4-hydroxy-L-threonine | cytosol | 2.6.1.52 | 1165946.3.219.peg | -
4HTHRS: 4-Hydroxy-L-threonine synthase | H2O + O-Phospho-4-hydroxy-L-threonine -> 4-Hydroxy-L-threonine + phosphate | cytosol | 4.2.3.1 | BE43_RS00345 | -
PHTHRDH: NAD-dependent threonine 4-phosphate dehydrogenase | NAD+ + O-Phospho-4-hydroxy-L-threonine <-> 2-Amino-3-oxo-4-phosphonooxybutyrate + H+ + NADH | cytosol | 1.1.1.262 | 1165946.3.16_6.peg | -
AMOPBHL: 4-hydroxythreonine-4-phosphate dehydrogenase | 2-Amino-3-oxo-4-phosphonooxybutyrate + H+ -> 3-Amino-2-oxopropyl phosphate + CO2 | cytosol | 1.1.1.262 | - | -
PDX5PSYN: pyridoxine 5-phosphate synthase | 3-Amino-2-oxopropyl phosphate + 1-deoxy-D-xylulose 5-phosphate -> 2 H2O + H+ + Pyridoxine 5-phosphate + phosphate | cytosol | 2.6.99.2 | 1165946.3.4502.peg | -
PDX5PO: Pyridoxine 5-Phosphate Oxidase | O2 + Pyridoxine 5-phosphate -> Hydrogen peroxide + Pyridoxal 5-phosphate | cytosol | 1.4.3.5 | 1165946.3.1638.peg | -
PYDXPP: Pyridoxal 5-Phosphate Phosphatase | H2O + Pyridoxal 5-phosphate -> phosphate + Pyridoxal | cytosol | 3.1.3.74 | 1165946.3.5274_16.peg | -
PYDXK: Pyridoxal Kinase | ATP + Pyridoxal -> ADP + H+ + Pyridoxal 5-phosphate | cytosol | 2.7.1.35 | 1165946.3.1640_11.peg or 1165946.3.5101_11.peg | -
PDX5PO2: pyridoxine 5-phosphate oxidase (anaerboic | NAD+ + Pyridoxine 5-phosphate -> H+ + NADH + Pyridoxal 5-phosphate | cytosol | 1.4.3.5 | - | -
PYDAMK: Pyridoxamine Kinase | ATP + Pyridoxamine -> ADP + H+ + Pyridoxamine 5-phosphate | cytosol | 2.7.1.35 | BE43_RS27215 or BE43_RS08595 | -
PYAM5POr: Pyridoxamine 5-Phosphate Oxidase | H2O + O2 + Pyridoxamine 5-phosphate -> Hydrogen peroxide + Ammonium + Pyridoxal 5-phosphate | cytosol | 1.4.3.5 | BE43_RS08585 | -
PYDXNK: Pyridoxine Kinase | ATP + Pyridoxine -> ADP + H+ + Pyridoxine 5-phosphate | cytosol | 2.7.1.35 | BE43_RS27215 or BE43_RS08595 | -